NAD salvage pathway III (to nicotinamide riboside) in an organism or community that the file does not name
Subsystem of L_lactis_NZ9000 (DriesClose/Validation-PaRMMoSaHN), a genome-scale metabolic model of an organism or community that the file does not name. It holds 17 reactions and 3 genes.

1. NAD+ phosphohydrolase (rxn00076_c0), EC 3.6.1.23, 3.6.1.9, 3.6.1.19
   H2O + NAD → 2 H+ + AMP + Nicotinamide ribonucleotide  (cytosol)
   Genes: KDHFCO_01010

2. Nicotinamide ribonucleotide phosphohydrolase (rxn01670_c0), EC 3.1.3.5
   H2O + Nicotinamide ribonucleotide → Phosphate + N-Ribosylnicotinamide  (cytosol)
   Genes: KDHFCO_05215 or KDHFCO_07385

3. Adenosine 5'-monophosphate phosphohydrolase (rxn00132_c0), EC 3.1.3.5
   H2O + AMP → Phosphate + Adenosine  (cytosol)
   Genes: KDHFCO_05215 or KDHFCO_07385

4. Cytidine-5'-monophosphate phosphohydrolase (rxn00363_c0), EC 3.1.3.5
   H2O + CMP → Phosphate + Cytidine  (cytosol)
   Genes: KDHFCO_05215 or KDHFCO_07385

5. Uridine 5'-monophosphate phosphohydrolase (rxn00708_c0), EC 3.1.3.5
   H2O + UMP → Phosphate + Uridine  (cytosol)
   Genes: KDHFCO_05215 or KDHFCO_07385

6. Inosine 5'-monophosphate phosphohydrolase (rxn00831_c0), EC 3.1.3.5
   H2O + IMP → Phosphate + Inosine  (cytosol)
   Genes: KDHFCO_05215 or KDHFCO_07385

7. Guanosine 5'-monophosphate phosphohydrolase (rxn00913_c0), EC 3.1.3.5
   H2O + GMP → Phosphate + Guanosine  (cytosol)
   Genes: KDHFCO_05215 or KDHFCO_07385

8. Thymidylate 5'-phosphohydrolase (rxn01145_c0), EC 3.1.3.5
   H2O + dTMP → Phosphate + Thymidine  (cytosol)
   Genes: KDHFCO_05215 or KDHFCO_07385

9. 2'-Deoxycytidine 5'-monophosphate phosphohydrolase (rxn01218_c0), EC 3.1.3.5
   H2O + dCMP → Phosphate + Deoxycytidine  (cytosol)
   Genes: KDHFCO_05215 or KDHFCO_07385

10. 2'-Deoxyguanosine 5'-monophosphate phosphohydrolase (rxn01445_c0), EC 3.1.3.5
   H2O + dGMP → Phosphate + Deoxyguanosine  (cytosol)
   Genes: KDHFCO_05215 or KDHFCO_07385

11. 2'-Deoxyadenosine 5'-monophosphate phosphohydrolase (rxn01507_c0), EC 3.1.3.5
   H2O + dAMP → Phosphate + Deoxyadenosine  (cytosol)
   Genes: KDHFCO_05215 or KDHFCO_07385

12. 2'-Deoxyuridine 5'-monophosphate phosphohydrolase (rxn01521_c0), EC 3.1.3.5
   H2O + dUMP → Phosphate + Deoxyuridine  (cytosol)
   Genes: KDHFCO_05215 or KDHFCO_07385

13. Xanthosine 5'-phosphate phosphohydrolase (rxn01961_c0), EC 3.1.3.5
   H2O + XMP → Phosphate + Xanthosine  (cytosol)
   Genes: KDHFCO_05215 or KDHFCO_07385

14. Deamino-NAD+ nucleotidohydrolase (rxn02154_c0), EC 3.6.1.23, 3.6.1.9, 3.6.1.19
   H2O + Deamido-NAD → 2 H+ + AMP + Nicotinate ribonucleotide  (cytosol)
   Genes: KDHFCO_01010

15. Nicotinate D-ribonucleotide phosphohydrolase (rxn02400_c0), EC 3.1.3.5
   H2O + Nicotinate ribonucleotide → Phosphate + Nicotinate D-ribonucleoside  (cytosol)
   Genes: KDHFCO_05215 or KDHFCO_07385

16. 5'-ribonucleotide phosphohydrolase (rxn05050_c0), EC 3.1.3.5
   H2O + 5'-Ribonucleotide → Phosphate + H+ + Ribonucleoside  (cytosol)
   Genes: KDHFCO_05215 or KDHFCO_07385

17. 5'-nucleotidase (dIMP) (rxn09010_c0), EC 3.1.3.5
   H2O + dIMP → Phosphate + Deoxyinosine  (cytosol)
   Genes: KDHFCO_05215 or KDHFCO_07385